Biosynthesis of secondary metabolites - Brucella suis bv. 2 PT09172 (part 1 of 2)
KEGG pathway bsuv01110
Organism: Brucella suis bv. 2 PT09172 (Prokaryotes > Bacteria > Alphaproteobacteria > Brucella)
Genes are placed on KEGG's reference pathway by orthology. The organism may not use every step.
Class: Pathway map

## Valine/isoleucine biosynthesis, pyruvate => valine / 2-oxobutanoate => isoleucine (module M00019, complete in this genome)
(1) Pyruvate <=> (S)-2-Acetolactate. (S)-2-Acetolactate + CO2 <=> 2 Pyruvate (R00226, EC 2.2.1.6). Catalysed by acetolactate synthase I/II/III large subunit: ilvB (BSPT2_I1404), BSPT2_II0892; acetolactate synthase I/III small subunit: BSPT2_I1403.
(2) (S)-2-Acetolactate <=> 3-Hydroxy-3-methyl-2-oxobutanoic acid (R05071, EC 1.1.1.86). Catalysed by ketol-acid reductoisomerase: BSPT2_I1396.
(3) 3-Hydroxy-3-methyl-2-oxobutanoic acid <=> (R)-2,3-Dihydroxy-3-methylbutanoate. (R)-2,3-Dihydroxy-3-methylbutanoate + NADP+ <=> 3-Hydroxy-3-methyl-2-oxobutanoic acid + NADPH + H+ (R04440, EC 1.1.1.86). Catalysed by ketol-acid reductoisomerase: BSPT2_I1396.
Alternative to steps 2-3: (S)-2-Acetolactate => (R)-2,3-Dihydroxy-3-methylbutanoate. (R)-2,3-Dihydroxy-3-methylbutanoate + NADP+ <=> (S)-2-Acetolactate + NADPH + H+ (R04439, EC 1.1.1.86). Catalysed by ketol-acid reductoisomerase: BSPT2_I1396.
(4) (R)-2,3-Dihydroxy-3-methylbutanoate <=> 3-Methyl-2-oxobutanoic acid. (R)-2,3-Dihydroxy-3-methylbutanoate <=> 3-Methyl-2-oxobutanoic acid + H2O (R04441, EC 4.2.1.9). Catalysed by dihydroxy-acid dehydratase: ilvD (BSPT2_I0095).
(5) 3-Methyl-2-oxobutanoic acid <=> L-Valine. L-Valine + 2-Oxoglutarate <=> 3-Methyl-2-oxobutanoic acid + L-Glutamate (R01214, EC 2.6.1.42). Catalysed by branched-chain amino acid aminotransferase: BSPT2_II0610.
(6) New starting compound: 2-Oxobutanoate <=> (S)-2-Aceto-2-hydroxybutanoate. Pyruvate + 2-Oxobutanoate <=> (S)-2-Aceto-2-hydroxybutanoate + CO2 (R08648, EC 2.2.1.6). Catalysed by acetolactate synthase I/II/III large subunit: ilvB, BSPT2_II0892; acetolactate synthase I/III small subunit: BSPT2_I1403.
(7) (S)-2-Aceto-2-hydroxybutanoate <=> (R)-3-Hydroxy-3-methyl-2-oxopentanoate (R05069, EC 1.1.1.86). Catalysed by ketol-acid reductoisomerase: BSPT2_I1396.
(8) (R)-3-Hydroxy-3-methyl-2-oxopentanoate <=> (R)-2,3-Dihydroxy-3-methylpentanoate. (R)-2,3-Dihydroxy-3-methylpentanoate + NADP+ <=> (R)-3-Hydroxy-3-methyl-2-oxopentanoate + NADPH + H+ (R05068, EC 1.1.1.86). Catalysed by ketol-acid reductoisomerase: BSPT2_I1396.
(9) (R)-2,3-Dihydroxy-3-methylpentanoate <=> (S)-3-Methyl-2-oxopentanoic acid. (R)-2,3-Dihydroxy-3-methylpentanoate <=> (S)-3-Methyl-2-oxopentanoic acid + H2O (R05070, EC 4.2.1.9). Catalysed by dihydroxy-acid dehydratase: ilvD.
(10) (S)-3-Methyl-2-oxopentanoic acid <=> L-Isoleucine. L-Isoleucine + 2-Oxoglutarate <=> (S)-3-Methyl-2-oxopentanoic acid + L-Glutamate (R02199, EC 2.6.1.42). Catalysed by branched-chain amino acid aminotransferase: BSPT2_II0610.

## Histidine biosynthesis, PRPP => histidine (module M00026, complete in this genome)
(1) 5-Phospho-alpha-D-ribose 1-diphosphate <=> 1-(5-Phospho-D-ribosyl)-ATP. 1-(5-Phospho-D-ribosyl)-ATP + Diphosphate <=> ATP + 5-Phospho-alpha-D-ribose 1-diphosphate (R01071, EC 2.4.2.17). Catalysed by ATP phosphoribosyltransferase: BSPT2_II0151; ATP phosphoribosyltransferase regulatory subunit: BSPT2_II0150.
(2) 1-(5-Phospho-D-ribosyl)-ATP <=> Phosphoribosyl-AMP. 1-(5-Phospho-D-ribosyl)-ATP + H2O <=> Phosphoribosyl-AMP + Diphosphate (R04035, EC 3.6.1.31). Catalysed by phosphoribosyl-ATP pyrophosphohydrolase: BSPT2_I1887.
(3) Phosphoribosyl-AMP <=> 5-(5-Phospho-D-ribosylaminoformimino)-1-(5-phosphoribosyl)-imidazole-4-carboxamide. Phosphoribosyl-AMP + H2O <=> 5-(5-Phospho-D-ribosylaminoformimino)-1-(5-phosphoribosyl)-imidazole-4-carboxamide (R04037, EC 3.5.4.19). Catalysed by phosphoribosyl-AMP cyclohydrolase: hisI (BSPT2_I0623).
(4) 5-(5-Phospho-D-ribosylaminoformimino)-1-(5-phosphoribosyl)-imidazole-4-carboxamide <=> N-(5'-Phospho-D-1'-ribulosylformimino)-5-amino-1-(5''-phospho-D-ribosyl)-4-imidazolecarboxamide (R04640, EC 5.3.1.16). Catalysed by phosphoribosylformimino-5-aminoimidazole carboxamide ribotide isomerase: BSPT2_I1885.
(5) N-(5'-Phospho-D-1'-ribulosylformimino)-5-amino-1-(5''-phospho-D-ribosyl)-4-imidazolecarboxamide <=> D-erythro-1-(Imidazol-4-yl)glycerol 3-phosphate. N-(5'-Phospho-D-1'-ribulosylformimino)-5-amino-1-(5''-phospho-D-ribosyl)-4-imidazolecarboxamide + L-Glutamine <=> D-erythro-1-(Imidazol-4-yl)glycerol 3-phosphate + 1-(5'-Phosphoribosyl)-5-amino-4-imidazolecarboxamide + L-Glutamate (R04558, EC 4.3.2.10). Catalysed by imidazole glycerol-phosphate synthase subunit HisF: hisF (BSPT2_I1886); imidazole glycerol-phosphate synthase subunit HisH: hisH (BSPT2_I1884).
(6) D-erythro-1-(Imidazol-4-yl)glycerol 3-phosphate <=> 3-(Imidazol-4-yl)-2-oxopropyl phosphate. D-erythro-1-(Imidazol-4-yl)glycerol 3-phosphate <=> 3-(Imidazol-4-yl)-2-oxopropyl phosphate + H2O (R03457, EC 4.2.1.19). Catalysed by imidazoleglycerol-phosphate dehydratase: hisB (BSPT2_I1882).
(7) 3-(Imidazol-4-yl)-2-oxopropyl phosphate <=> L-Histidinol phosphate. L-Histidinol phosphate + 2-Oxoglutarate <=> 3-(Imidazol-4-yl)-2-oxopropyl phosphate + L-Glutamate (R03243, EC 2.6.1.9). Catalysed by histidinol-phosphate aminotransferase: hisC (BSPT2_I1069), hisC (BSPT2_I1788).
(8) L-Histidinol phosphate <=> L-Histidinol. L-Histidinol phosphate + H2O <=> L-Histidinol + Orthophosphate (R03013, EC 3.1.3.15). Catalysed by histidinol-phosphatase: BSPT2_II0015.
(9) L-Histidinol <=> L-Histidinal. L-Histidinol + NAD+ <=> L-Histidinal + NADH + H+ (R03012, EC 1.1.1.23). Catalysed by histidinol dehydrogenase: hisD (BSPT2_I0276).
(10) L-Histidinal <=> L-Histidine. L-Histidinal + H2O + NAD+ <=> L-Histidine + NADH + H+ (R01163, EC 1.1.1.23). Catalysed by histidinol dehydrogenase: hisD.

## Shikimate pathway, phosphoenolpyruvate + erythrose-4P => chorismate (module M00022, complete in this genome)
(1) Phosphoenolpyruvate + D-Erythrose 4-phosphate <=> 2-Dehydro-3-deoxy-D-arabino-heptonate 7-phosphate. Phosphoenolpyruvate + D-Erythrose 4-phosphate + H2O <=> 2-Dehydro-3-deoxy-D-arabino-heptonate 7-phosphate + Orthophosphate (R01826, EC 2.5.1.54). Catalysed by 3-deoxy-7-phosphoheptulonate synthase: BSPT2_I0689.
(2) 2-Dehydro-3-deoxy-D-arabino-heptonate 7-phosphate <=> 3-Dehydroquinate. 2-Dehydro-3-deoxy-D-arabino-heptonate 7-phosphate <=> 3-Dehydroquinate + Orthophosphate (R03083, EC 4.2.3.4). Catalysed by 3-dehydroquinate synthase: aroB (BSPT2_I1827).
(3) 3-Dehydroquinate <=> 3-Dehydroshikimate. 3-Dehydroquinate <=> 3-Dehydroshikimate + H2O (R03084, EC 4.2.1.10). Catalysed by 3-dehydroquinate dehydratase II: aroQ (BSPT2_I0792).
(4) 3-Dehydroshikimate <=> Shikimate. Shikimate + NADP+ <=> 3-Dehydroshikimate + NADPH + H+ (R02413, EC 1.1.1.25). Catalysed by shikimate dehydrogenase: aroE (BSPT2_I1867).
(5) Shikimate <=> Shikimate 3-phosphate. ATP + Shikimate <=> ADP + Shikimate 3-phosphate (R02412, EC 2.7.1.71). Catalysed by shikimate kinase: BSPT2_I1828.
(6) Shikimate 3-phosphate <=> 5-O-(1-Carboxyvinyl)-3-phosphoshikimate. Phosphoenolpyruvate + Shikimate 3-phosphate <=> Orthophosphate + 5-O-(1-Carboxyvinyl)-3-phosphoshikimate (R03460, EC 2.5.1.19). Catalysed by 3-phosphoshikimate 1-carboxyvinyltransferase: aroA (BSPT2_I0020).
(7) 5-O-(1-Carboxyvinyl)-3-phosphoshikimate <=> Chorismate. 5-O-(1-Carboxyvinyl)-3-phosphoshikimate <=> Chorismate + Orthophosphate (R01714, EC 4.2.3.5). Catalysed by chorismate synthase: BSPT2_I1271.

## Tryptophan biosynthesis, chorismate => tryptophan (module M00023, complete in this genome)
(1) Chorismate <=> Anthranilate. Chorismate + Ammonia <=> Anthranilate + Pyruvate + H2O (R00985, EC 4.1.3.27). Catalysed by anthranilate synthase: BSPT2_I1587. Alternatively: Chorismate + L-Glutamine <=> Anthranilate + Pyruvate + L-Glutamate (R00986, EC 4.1.3.27). Catalysed by anthranilate synthase: BSPT2_I1587.
(2) Anthranilate <=> N-(5-Phospho-D-ribosyl)anthranilate. N-(5-Phospho-D-ribosyl)anthranilate + Diphosphate <=> Anthranilate + 5-Phospho-alpha-D-ribose 1-diphosphate (R01073, EC 2.4.2.18). Catalysed by anthranilate phosphoribosyltransferase: trpD (BSPT2_I0559).
(3) N-(5-Phospho-D-ribosyl)anthranilate <=> 1-(2-Carboxyphenylamino)-1-deoxy-D-ribulose 5-phosphate (R03509, EC 5.3.1.24). Catalysed by phosphoribosylanthranilate isomerase: BSPT2_I1911.
(4) 1-(2-Carboxyphenylamino)-1-deoxy-D-ribulose 5-phosphate <=> Indoleglycerol phosphate. 1-(2-Carboxyphenylamino)-1-deoxy-D-ribulose 5-phosphate <=> Indoleglycerol phosphate + CO2 + H2O (R03508, EC 4.1.1.48). Catalysed by indole-3-glycerol phosphate synthase: trpC (BSPT2_I0558).
(5) Indoleglycerol phosphate <=> L-Tryptophan. L-Serine + Indoleglycerol phosphate <=> L-Tryptophan + D-Glyceraldehyde 3-phosphate + H2O (R02722, EC 4.2.1.20). Catalysed by tryptophan synthase alpha chain: trpA (BSPT2_I1908); tryptophan synthase beta chain: BSPT2_I1910.

## Glyoxylate cycle (module M00012, complete in this genome)
(1) Acetyl-CoA + Oxaloacetate <=> Citrate. Citrate + CoA <=> Acetyl-CoA + H2O + Oxaloacetate (R00351, EC 2.3.3.1). Catalysed by citrate synthase: gltA (BSPT2_I0551).
(2) Citrate <=> cis-Aconitate. Citrate <=> cis-Aconitate + H2O (R01325, EC 4.2.1.3). Catalysed by aconitate hydratase: BSPT2_I0088.
(3) cis-Aconitate <=> Isocitrate. Isocitrate <=> cis-Aconitate + H2O (R01900, EC 4.2.1.3). Catalysed by aconitate hydratase: BSPT2_I0088.
(4) Isocitrate <=> Glyoxylate. Isocitrate <=> Succinate + Glyoxylate (R00479, EC 4.1.3.1). Catalysed by isocitrate/methylisocitrate lyase: aceA (BSPT2_I1630).
(5) Acetyl-CoA + Glyoxylate <=> (S)-Malate. (S)-Malate + CoA <=> Acetyl-CoA + H2O + Glyoxylate (R00472, EC 2.3.3.9). Catalysed by malate synthase: BSPT2_II1088.
(6) (S)-Malate <=> Oxaloacetate. (S)-Malate + NAD+ <=> Oxaloacetate + NADH + H+ (R00342, EC 1.1.1.37). Catalysed by malate dehydrogenase: mdh (BSPT2_I1729).

## Threonine biosynthesis, aspartate => homoserine => threonine (module M00018, complete in this genome)
(1) L-Aspartate <=> 4-Phospho-L-aspartate. ATP + L-Aspartate <=> ADP + 4-Phospho-L-aspartate (R00480, EC 2.7.2.4). Catalysed by aspartate kinase: BSPT2_I1673.
(2) 4-Phospho-L-aspartate <=> L-Aspartate 4-semialdehyde. L-Aspartate 4-semialdehyde + Orthophosphate + NADP+ <=> 4-Phospho-L-aspartate + NADPH + H+ (R02291, EC 1.2.1.11). Catalysed by aspartate-semialdehyde dehydrogenase: asd (BSPT2_II0828).
(3) L-Aspartate 4-semialdehyde <=> L-Homoserine. L-Homoserine + NAD+ <=> L-Aspartate 4-semialdehyde + NADH + H+ (R01773, EC 1.1.1.3). Catalysed by homoserine dehydrogenase: BSPT2_I0422. Alternatively: L-Homoserine + NADP+ <=> L-Aspartate 4-semialdehyde + NADPH + H+ (R01775, EC 1.1.1.3). Catalysed by homoserine dehydrogenase: BSPT2_I0422.
(4) L-Homoserine <=> O-Phospho-L-homoserine. ATP + L-Homoserine <=> ADP + O-Phospho-L-homoserine (R01771, EC 2.7.1.39). Catalysed by homoserine kinase type II: thrB (BSPT2_I1225).
(5) O-Phospho-L-homoserine <=> L-Threonine. O-Phospho-L-homoserine + H2O <=> L-Threonine + Orthophosphate (R01466, EC 4.2.3.1). Catalysed by threonine synthase: thrC (BSPT2_I1217).

## Leucine biosynthesis, 2-oxoisovalerate => 2-oxoisocaproate (module M00432, complete in this genome)
(1) 3-Methyl-2-oxobutanoic acid + Acetyl-CoA <=> alpha-Isopropylmalate. alpha-Isopropylmalate + CoA <=> Acetyl-CoA + 3-Methyl-2-oxobutanoic acid + H2O (R01213, EC 2.3.3.13). Catalysed by 2-isopropylmalate synthase: BSPT2_I1028, leuA (BSPT2_I1584).
(2) alpha-Isopropylmalate <=> (2R,3S)-3-Isopropylmalate. alpha-Isopropylmalate <=> 2-Isopropylmaleate + H2O (R03968, EC 4.2.1.33). Catalysed by 3-isopropylmalate/(R)-2-methylmalate dehydratase large subunit: leuC (BSPT2_I1707); 3-isopropylmalate/(R)-2-methylmalate dehydratase small subunit: BSPT2_II0824. Then: (2R,3S)-3-Isopropylmalate <=> 2-Isopropylmaleate + H2O (R04001, EC 4.2.1.33). Catalysed by 3-isopropylmalate/(R)-2-methylmalate dehydratase large subunit: leuC; 3-isopropylmalate/(R)-2-methylmalate dehydratase small subunit: BSPT2_II0824.
(3) (2R,3S)-3-Isopropylmalate => 4-Methyl-2-oxopentanoate. (2R,3S)-3-Isopropylmalate + NAD+ <=> (2S)-2-Isopropyl-3-oxosuccinate + NADH + H+ (R04426, EC 1.1.1.85). Catalysed by 3-isopropylmalate dehydrogenase: leuB (BSPT2_II0832). Then: 4-Methyl-2-oxopentanoate + CO2 <=> (2S)-2-Isopropyl-3-oxosuccinate (R01652). Non-enzymatic.

## Cysteine biosynthesis, serine => cysteine (module M00021, complete in this genome)
(1) L-Serine <=> O-Acetyl-L-serine. L-Serine + Acetyl-CoA <=> O-Acetyl-L-serine + CoA (R00586, EC 2.3.1.30). Catalysed by serine O-acetyltransferase: BSPT2_I0436.
(2) O-Acetyl-L-serine + Hydrogen sulfide <=> L-Cysteine. O-Acetyl-L-serine + Hydrogen sulfide <=> L-Cysteine + Acetate (R00897, EC 2.5.1.47). Catalysed by cysteine synthase: BSPT2_I0647, BSPT2_I1768.

## Heme biosynthesis, plants and bacteria, glutamate => heme (module M00121, partly present)
(1) L-Glutamate <=> L-Glutamyl-tRNA(Glu). tRNA(Glu) + L-Glutamate + ATP <=> L-Glutamyl-tRNA(Glu) + Diphosphate + AMP (R05578, EC 6.1.1.17). Catalysed by glutamyl-tRNA synthetase: gltX-2 (BSPT2_I0552), gltX (BSPT2_I0686).
(2) L-Glutamyl-tRNA(Glu) <=> (S)-4-Amino-5-oxopentanoate. Reaction R04109. No gene is listed for this step.
(3) (S)-4-Amino-5-oxopentanoate <=> 5-Aminolevulinate. 5-Aminolevulinate <=> (S)-4-Amino-5-oxopentanoate (R02272, EC 5.4.3.8). Catalysed by glutamate-1-semialdehyde 2,1-aminomutase: hemL (BSPT2_II0392), BSPT2_II1066.
(4) 5-Aminolevulinate <=> Porphobilinogen. 2 5-Aminolevulinate <=> Porphobilinogen + 2 H2O (R00036, EC 4.2.1.24). Catalysed by porphobilinogen synthase: BSPT2_I0948.
(5) Porphobilinogen <=> Hydroxymethylbilane. 4 Porphobilinogen + H2O <=> Hydroxymethylbilane + 4 Ammonia (R00084, EC 2.5.1.61). Catalysed by hydroxymethylbilane synthase: hemC (BSPT2_I1687).
(6) Hydroxymethylbilane <=> Uroporphyrinogen III. Hydroxymethylbilane <=> Uroporphyrinogen III + H2O (R03165, EC 4.2.1.75). Catalysed by uroporphyrinogen-III synthase: BSPT2_I1686.
(7) Uroporphyrinogen III <=> Coproporphyrinogen III. Uroporphyrinogen III <=> Coproporphyrinogen III + 4 CO2 (R03197, EC 4.1.1.37). Catalysed by uroporphyrinogen decarboxylase: hemE (BSPT2_I1864).
(8) Coproporphyrinogen III <=> Protoporphyrinogen IX. Coproporphyrinogen III + Oxygen <=> Protoporphyrinogen IX + 2 CO2 + 2 H2O (R03220, EC 1.3.3.3). Catalysed by coproporphyrinogen III oxidase: BSPT2_I1568. Alternatively: Coproporphyrinogen III + 2 S-Adenosyl-L-methionine <=> Protoporphyrinogen IX + 2 CO2 + 2 L-Methionine + 2 5'-Deoxyadenosine (R06895, EC 1.3.98.3). Catalysed by oxygen-independent coproporphyrinogen III oxidase: hemN-1 (BSPT2_I1050), hemN (BSPT2_II1390).
(9) Protoporphyrinogen IX => Protoporphyrin. Protoporphyrinogen IX + 3 Acceptor <=> Protoporphyrin + 3 Reduced acceptor (R12605, EC 1.3.99.-). Catalysed by protoporphyrinogen IX oxidase: BSPT2_I1863.
(10) Protoporphyrin <=> Heme. Protoporphyrin + Fe2+ <=> Heme + 2 H+ (R00310, EC 4.98.1.1). Catalysed by protoporphyrin/coproporphyrin ferrochelatase: BSPT2_II0044.

## Riboflavin biosynthesis, plants and bacteria, GTP => riboflavin/FMN/FAD (module M00125, partly present)
(1) GTP <=> 2,5-Diamino-6-(5-phospho-D-ribosylamino)pyrimidin-4(3H)-one. GTP + 4 H2O <=> Formate + 2,5-Diamino-6-(5-phospho-D-ribosylamino)pyrimidin-4(3H)-one + 2 Orthophosphate (R00425, EC 3.5.4.25). Catalysed by 3,4-dihydroxy 2-butanone 4-phosphate synthase / GTP cyclohydrolase II: ribB (BSPT2_I1270).
(2) 2,5-Diamino-6-(5-phospho-D-ribosylamino)pyrimidin-4(3H)-one <=> 5-Amino-6-(5'-phosphoribosylamino)uracil. 2,5-Diamino-6-(5-phospho-D-ribosylamino)pyrimidin-4(3H)-one + H2O <=> 5-Amino-6-(5'-phosphoribosylamino)uracil + Ammonia (R03459, EC 3.5.4.26). Catalysed by diaminohydroxyphosphoribosylaminopyrimidine deaminase / 5-amino-6-(5-phosphoribosylamino)uracil reductase: ribD (BSPT2_I0940).
(3) 5-Amino-6-(5'-phosphoribosylamino)uracil <=> 5-Amino-6-(5'-phospho-D-ribitylamino)uracil. 5-Amino-6-(5'-phospho-D-ribitylamino)uracil + NADP+ <=> 5-Amino-6-(5'-phosphoribosylamino)uracil + NADPH + H+ (R03458, EC 1.1.1.193). Catalysed by diaminohydroxyphosphoribosylaminopyrimidine deaminase / 5-amino-6-(5-phosphoribosylamino)uracil reductase: ribD.
(4) 5-Amino-6-(5'-phospho-D-ribitylamino)uracil <=> 5-Amino-6-(1-D-ribitylamino)uracil. Reaction R07280. No gene is listed for this step.
(5) New starting compound: D-Ribulose 5-phosphate <=> L-3,4-Dihydroxybutan-2-one 4-phosphate. D-Ribulose 5-phosphate <=> L-3,4-Dihydroxybutan-2-one 4-phosphate + Formate (R07281, EC 4.1.99.12). Catalysed by 3,4-dihydroxy 2-butanone 4-phosphate synthase / GTP cyclohydrolase II: ribB.
(6) 5-Amino-6-(1-D-ribitylamino)uracil + L-3,4-Dihydroxybutan-2-one 4-phosphate <=> 6,7-Dimethyl-8-(D-ribityl)lumazine. 5-Amino-6-(1-D-ribitylamino)uracil + L-3,4-Dihydroxybutan-2-one 4-phosphate <=> 6,7-Dimethyl-8-(D-ribityl)lumazine + 2 H2O + Orthophosphate (R04457, EC 2.5.1.78). Catalysed by 6,7-dimethyl-8-ribityllumazine synthase: ribH (BSPT2_I0938), BSPT2_II0633.
(7) 6,7-Dimethyl-8-(D-ribityl)lumazine <=> Riboflavin. 2 6,7-Dimethyl-8-(D-ribityl)lumazine <=> Riboflavin + 5-Amino-6-(1-D-ribitylamino)uracil (R00066, EC 2.5.1.9). Catalysed by riboflavin synthase: ribE (BSPT2_I0939).
(8) Riboflavin <=> FMN. ATP + Riboflavin <=> ADP + FMN (R00549, EC 2.7.1.26). Catalysed by riboflavin kinase / FMN adenylyltransferase: BSPT2_II0161.
(9) FMN <=> FAD. ATP + FMN <=> Diphosphate + FAD (R00161, EC 2.7.7.2). Catalysed by riboflavin kinase / FMN adenylyltransferase: BSPT2_II0161.

## Lysine biosynthesis, DAP aminotransferase pathway, aspartate => lysine (module M00527, partly present)
(1) L-Aspartate <=> 4-Phospho-L-aspartate. Reaction R00480 (BSPT2_I1673), as in step 1 of module M00018.
(2) 4-Phospho-L-aspartate <=> L-Aspartate 4-semialdehyde. Reaction R02291 (asd), as in step 2 of module M00018.
(3) L-Aspartate 4-semialdehyde <=> (2S,4S)-4-Hydroxy-2,3,4,5-tetrahydrodipicolinate. L-Aspartate 4-semialdehyde + Pyruvate <=> (2S,4S)-4-Hydroxy-2,3,4,5-tetrahydrodipicolinate + H2O (R10147, EC 4.3.3.7). Catalysed by 4-hydroxy-tetrahydrodipicolinate synthase: dapA (BSPT2_I1059), BSPT2_II0361.
(4) (2S,4S)-4-Hydroxy-2,3,4,5-tetrahydrodipicolinate <=> 2,3,4,5-Tetrahydrodipicolinate. 2,3,4,5-Tetrahydrodipicolinate + NAD+ + H2O <=> (2S,4S)-4-Hydroxy-2,3,4,5-tetrahydrodipicolinate + NADH + H+ (R04198, EC 1.17.1.8). Catalysed by 4-hydroxy-tetrahydrodipicolinate reductase: dapB (BSPT2_II1004). Alternatively: 2,3,4,5-Tetrahydrodipicolinate + NADP+ + H2O <=> (2S,4S)-4-Hydroxy-2,3,4,5-tetrahydrodipicolinate + NADPH + H+ (R04199, EC 1.17.1.8). Catalysed by 4-hydroxy-tetrahydrodipicolinate reductase: dapB.
(5) 2,3,4,5-Tetrahydrodipicolinate <=> LL-2,6-Diaminoheptanedioate. Reaction R07613. No gene is listed for this step.
(6) LL-2,6-Diaminoheptanedioate <=> meso-2,6-Diaminoheptanedioate (R02735, EC 5.1.1.7). Catalysed by diaminopimelate epimerase: dapF (BSPT2_I1733).
(7) meso-2,6-Diaminoheptanedioate <=> L-Lysine. meso-2,6-Diaminoheptanedioate <=> L-Lysine + CO2 (R00451, EC 4.1.1.20). Catalysed by diaminopimelate decarboxylase: BSPT2_I1784.

## C5 isoprenoid biosynthesis, non-mevalonate pathway (module M00096, partly present)
(1) D-Glyceraldehyde 3-phosphate + Pyruvate <=> 1-Deoxy-D-xylulose 5-phosphate. Pyruvate + D-Glyceraldehyde 3-phosphate <=> 1-Deoxy-D-xylulose 5-phosphate + CO2 (R05636, EC 2.2.1.7). Catalysed by 1-deoxy-D-xylulose-5-phosphate synthase: dxs (BSPT2_I1263).
(2) 1-Deoxy-D-xylulose 5-phosphate <=> 2-C-Methyl-D-erythritol 4-phosphate. Reaction R05688. No gene is listed for this step.
(3) 2-C-Methyl-D-erythritol 4-phosphate <=> 4-(Cytidine 5'-diphospho)-2-C-methyl-D-erythritol. 2-C-Methyl-D-erythritol 4-phosphate + CTP <=> 4-(Cytidine 5'-diphospho)-2-C-methyl-D-erythritol + Diphosphate (R05633, EC 2.7.7.60). Catalysed by 2-C-methyl-D-erythritol 4-phosphate cytidylyltransferase / 2-C-methyl-D-erythritol 2,4-cyclodiphosphate synthase: ispF (BSPT2_I0578).
(4) 4-(Cytidine 5'-diphospho)-2-C-methyl-D-erythritol <=> 2-Phospho-4-(cytidine 5'-diphospho)-2-C-methyl-D-erythritol. 4-(Cytidine 5'-diphospho)-2-C-methyl-D-erythritol + ATP <=> 2-Phospho-4-(cytidine 5'-diphospho)-2-C-methyl-D-erythritol + ADP (R05634, EC 2.7.1.148). Catalysed by 4-diphosphocytidyl-2-C-methyl-D-erythritol kinase: ispE (BSPT2_I1306).
(5) 2-Phospho-4-(cytidine 5'-diphospho)-2-C-methyl-D-erythritol <=> 2-C-Methyl-D-erythritol 2,4-cyclodiphosphate. 2-Phospho-4-(cytidine 5'-diphospho)-2-C-methyl-D-erythritol <=> 2-C-Methyl-D-erythritol 2,4-cyclodiphosphate + CMP (R05637, EC 4.6.1.12). Catalysed by 2-C-methyl-D-erythritol 4-phosphate cytidylyltransferase / 2-C-methyl-D-erythritol 2,4-cyclodiphosphate synthase: ispF.
(6) 2-C-Methyl-D-erythritol 2,4-cyclodiphosphate <=> 1-Hydroxy-2-methyl-2-butenyl 4-diphosphate. 2-C-Methyl-D-erythritol 2,4-cyclodiphosphate + 2 Reduced ferredoxin <=> 1-Hydroxy-2-methyl-2-butenyl 4-diphosphate + H2O + 2 Oxidized ferredoxin (R08689, EC 1.17.7.1). Catalysed by (E)-4-hydroxy-3-methylbut-2-enyl-diphosphate synthase: ispG (BSPT2_II1212). Alternatively: 1-Hydroxy-2-methyl-2-butenyl 4-diphosphate + H2O + Oxidized flavodoxin <=> 2-C-Methyl-D-erythritol 2,4-cyclodiphosphate + Reduced flavodoxin (R10859, EC 1.17.7.3). Catalysed by (E)-4-hydroxy-3-methylbut-2-enyl-diphosphate synthase: ispG.
(7) 1-Hydroxy-2-methyl-2-butenyl 4-diphosphate <=> Isopentenyl diphosphate. 1-Hydroxy-2-methyl-2-butenyl 4-diphosphate + 2 Reduced ferredoxin + 2 H+ <=> Isopentenyl diphosphate + 2 Oxidized ferredoxin + H2O (R05884, EC 1.17.7.4). Catalysed by 4-hydroxy-3-methylbut-2-en-1-yl diphosphate reductase: ispH (BSPT2_I1226).
(8) Isopentenyl diphosphate <=> Dimethylallyl diphosphate. Reaction R01123. No gene is listed for this step.

## Siroheme biosynthesis, glutamyl-tRNA => siroheme (module M00846, partly present)
(1) L-Glutamyl-tRNA(Glu) <=> (S)-4-Amino-5-oxopentanoate. Reaction R04109. No gene is listed for this step.
(2) (S)-4-Amino-5-oxopentanoate <=> 5-Aminolevulinate. Reaction R02272 (hemL, BSPT2_II1066), as in step 3 of module M00121.
(3) 5-Aminolevulinate <=> Porphobilinogen. Reaction R00036 (BSPT2_I0948), as in step 4 of module M00121.
(4) Porphobilinogen <=> Hydroxymethylbilane. Reaction R00084 (hemC), as in step 5 of module M00121.
(5) Hydroxymethylbilane <=> Uroporphyrinogen III. Reaction R03165 (BSPT2_I1686), as in step 6 of module M00121.
(6) Uroporphyrinogen III <=> Precorrin 2. 2 S-Adenosyl-L-methionine + Uroporphyrinogen III <=> 2 S-Adenosyl-L-homocysteine + Precorrin 2 (R03194, EC 2.1.1.107). Catalysed by uroporphyrin-III C-methyltransferase / precorrin-2 dehydrogenase / sirohydrochlorin ferrochelatase: cysG (BSPT2_I0181); uroporphyrin-III C-methyltransferase: BSPT2_I0398.
(7) Precorrin 2 <=> Sirohydrochlorin. Precorrin 2 + NAD+ <=> Sirohydrochlorin + NADH + H+ (R03947, EC 1.3.1.76). Catalysed by uroporphyrin-III C-methyltransferase / precorrin-2 dehydrogenase / sirohydrochlorin ferrochelatase: cysG.
(8) Sirohydrochlorin <=> Siroheme. Siroheme + 2 H+ <=> Fe2+ + Sirohydrochlorin (R02864, EC 4.99.1.4). Catalysed by uroporphyrin-III C-methyltransferase / precorrin-2 dehydrogenase / sirohydrochlorin ferrochelatase: cysG.

## Ubiquinone biosynthesis, O2-independent, prokaryotes, chorismate (+ polyprenyl-PP) => ubiquinol (module M00989, partly present)
(1) Chorismate <=> 4-Hydroxybenzoate. Reaction R01302. No gene is listed for this step.
(2) 4-Hydroxybenzoate + all-trans-Polyprenyl diphosphate <=> 4-Hydroxy-3-polyprenylbenzoate. all-trans-Polyprenyl diphosphate + 4-Hydroxybenzoate <=> 4-Hydroxy-3-polyprenylbenzoate + Diphosphate (R05000, EC 2.5.1.39). Catalysed by 4-hydroxybenzoate polyprenyltransferase: ubiA (BSPT2_I1284).
(3) 4-Hydroxy-3-polyprenylbenzoate <=> 2-Polyprenylphenol. 2-Polyprenylphenol + CO2 <=> 4-Hydroxy-3-polyprenylbenzoate (R04985, EC 4.1.1.98). Catalysed by 4-hydroxy-3-polyprenylbenzoate decarboxylase: ubiD (BSPT2_II0256); flavin prenyltransferase: BSPT2_II0257.
(4) 2-Polyprenylphenol <=> 2-Polyprenyl-6-hydroxyphenol. 2-Polyprenylphenol + Prephenate + Acceptor <=> 2-Polyprenyl-6-hydroxyphenol + Phenylpyruvate + CO2 + Reduced acceptor (R13439, EC 1.97.1.15). Catalysed by 2-(all-trans-polyprenyl)phenol 6-hydroxylase (prephenate) UbiU: BSPT2_II0254; 2-(all-trans-polyprenyl)phenol 6-hydroxylase (prephenate) UbiV: BSPT2_II0253.
(5) 2-Polyprenyl-6-hydroxyphenol <=> 2-Polyprenyl-6-methoxyphenol. 2-Polyprenyl-6-hydroxyphenol + S-Adenosyl-L-methionine <=> 2-Polyprenyl-6-methoxyphenol + S-Adenosyl-L-homocysteine (R08769, EC 2.1.1.222). Catalysed by 2-polyprenyl-6-hydroxyphenyl methylase / 3-demethylubiquinone-9 3-methyltransferase: ubiG (BSPT2_I1674).
(6) 2-Polyprenyl-6-methoxyphenol <=> 2-Methoxy-6-all-trans-polyprenyl-1,4-benzoquinol. 2-Polyprenyl-6-methoxyphenol + Prephenate + Acceptor <=> 2-Methoxy-6-all-trans-polyprenyl-1,4-benzoquinol + Phenylpyruvate + CO2 + Reduced acceptor (R13440, EC 1.97.1.15). Catalysed by 2-(all-trans-polyprenyl)phenol 6-hydroxylase (prephenate) UbiU: BSPT2_II0254; 2-(all-trans-polyprenyl)phenol 6-hydroxylase (prephenate) UbiV: BSPT2_II0253.
(7) 2-Methoxy-6-all-trans-polyprenyl-1,4-benzoquinol <=> 5-Methoxy-2-methyl-3-(all-trans-polyprenyl)benzene-1,4-diol. S-Adenosyl-L-methionine + 2-Methoxy-6-all-trans-polyprenyl-1,4-benzoquinol <=> S-Adenosyl-L-homocysteine + 5-Methoxy-2-methyl-3-(all-trans-polyprenyl)benzene-1,4-diol (R09737, EC 2.1.1.201). Catalysed by demethylmenaquinone methyltransferase / 2-methoxy-6-polyprenyl-1,4-benzoquinol methylase: BSPT2_II1020.
(8) 5-Methoxy-2-methyl-3-(all-trans-polyprenyl)benzene-1,4-diol <=> 3-Demethylubiquinol. 5-Methoxy-2-methyl-3-(all-trans-polyprenyl)benzene-1,4-diol + Prephenate + Acceptor <=> 3-Demethylubiquinol + Phenylpyruvate + CO2 + Reduced acceptor (R13441, EC 1.97.1.15). Catalysed by 2-(all-trans-polyprenyl)phenol 6-hydroxylase (prephenate) UbiU: BSPT2_II0254; 2-(all-trans-polyprenyl)phenol 6-hydroxylase (prephenate) UbiV: BSPT2_II0253.
(9) 3-Demethylubiquinol <=> Ubiquinol. S-Adenosyl-L-methionine + 3-Demethylubiquinol <=> S-Adenosyl-L-homocysteine + Ubiquinol (R12657, EC 2.1.1.64). Catalysed by 2-polyprenyl-6-hydroxyphenyl methylase / 3-demethylubiquinone-9 3-methyltransferase: ubiG.

## Ornithine-ammonia cycle (module M00978, partly present)
(1) Ammonia <=> L-Glutamine. ATP + L-Glutamate + Ammonia <=> ADP + Orthophosphate + L-Glutamine (R00253, EC 6.3.1.2). Catalysed by glutamine synthetase: glnA (BSPT2_I0697), BSPT2_II0673, BSPT2_II0706.
(2) L-Glutamine <=> Carbamoyl phosphate. 2 ATP + L-Glutamine + HCO3- + H2O <=> 2 ADP + Orthophosphate + L-Glutamate + Carbamoyl phosphate (R00575, EC 6.3.5.5). Catalysed by carbamoyl-phosphate synthase large subunit: carB (BSPT2_I1504); carbamoyl-phosphate synthase small subunit: carA (BSPT2_I1499).
(3) Carbamoyl phosphate <=> L-Citrulline. Carbamoyl phosphate + L-Ornithine <=> Orthophosphate + L-Citrulline (R01398, EC 2.1.3.3). Catalysed by ornithine carbamoyltransferase: argF (BSPT2_I0321).
(4) L-Citrulline <=> N-(L-Arginino)succinate. ATP + L-Citrulline + L-Aspartate <=> AMP + Diphosphate + N-(L-Arginino)succinate (R01954, EC 6.3.4.5). Catalysed by argininosuccinate synthase: BSPT2_I0070.
(5) N-(L-Arginino)succinate <=> L-Arginine. N-(L-Arginino)succinate <=> Fumarate + L-Arginine (R01086, EC 4.3.2.1). Catalysed by argininosuccinate lyase: argH (BSPT2_I1782).
(6) L-Arginine <=> CO2 + Ammonia. Reaction R13308. No gene is listed for this step.

## Pantothenate biosynthesis, valine/L-aspartate => pantothenate (module M00119, partly present)
(1) L-Valine <=> 3-Methyl-2-oxobutanoic acid. Reaction R01214 (BSPT2_II0610), as in step 5 of module M00019.
(2) 3-Methyl-2-oxobutanoic acid <=> 2-Dehydropantoate. 5,10-Methylenetetrahydrofolate + 3-Methyl-2-oxobutanoic acid + H2O <=> Tetrahydrofolate + 2-Dehydropantoate (R01226, EC 2.1.2.11). Catalysed by 3-methyl-2-oxobutanoate hydroxymethyltransferase: panB (BSPT2_I0351).
(3) 2-Dehydropantoate <=> (R)-Pantoate. Reaction R02472. No gene is listed for this step.
(4) New starting compound: L-Aspartate <=> beta-Alanine. L-Aspartate <=> beta-Alanine + CO2 (R00489, EC 4.1.1.15). Catalysed by glutamate decarboxylase: BSPT2_II0297.
(5) (R)-Pantoate + beta-Alanine <=> Pantothenate. ATP + (R)-Pantoate + beta-Alanine <=> AMP + Diphosphate + Pantothenate (R02473, EC 6.3.2.1). Catalysed by pantoate--beta-alanine ligase: BSPT2_I0350.

## Phenylalanine biosynthesis, chorismate => phenylpyruvate => phenylalanine (module M00024, partly present)
(1) Chorismate <=> Prephenate (R01715, EC 5.4.99.5). Catalysed by chorismate mutase: BSPT2_II1259.
(2) Prephenate <=> Phenylpyruvate. Prephenate <=> Phenylpyruvate + H2O + CO2 (R01373, EC 4.2.1.51). Catalysed by prephenate dehydratase: BSPT2_I0032.
(3) Phenylpyruvate <=> L-Phenylalanine. L-Phenylalanine + 2-Oxoglutarate <=> Phenylpyruvate + L-Glutamate (R00694, EC 2.6.1.1, 2.6.1.9). Catalysed by aspartate aminotransferase: BSPT2_I1511; histidinol-phosphate aminotransferase: hisC.

## C10-C20 isoprenoid biosynthesis, bacteria (module M00364, partly present)
(1) Dimethylallyl diphosphate + Isopentenyl diphosphate <=> Geranyl diphosphate. Dimethylallyl diphosphate + Isopentenyl diphosphate <=> Diphosphate + Geranyl diphosphate (R01658, EC 2.5.1.1). Catalysed by farnesyl diphosphate synthase: BSPT2_II1211.
(2) Geranyl diphosphate + Isopentenyl diphosphate <=> trans,trans-Farnesyl diphosphate. Geranyl diphosphate + Isopentenyl diphosphate <=> Diphosphate + trans,trans-Farnesyl diphosphate (R02003, EC 2.5.1.10). Catalysed by farnesyl diphosphate synthase: BSPT2_II1211.
(3) trans,trans-Farnesyl diphosphate + Isopentenyl diphosphate <=> Geranylgeranyl diphosphate. Reaction R02061. No gene is listed for this step.

## Further reactions
Geranylgeranyl diphosphate <=> Prephytoene diphosphate. 2 Geranylgeranyl diphosphate <=> Diphosphate + Prephytoene diphosphate (R02065, EC 2.5.1.32). Catalysed by 15-cis-phytoene synthase: BSPT2_I0810.
Prephytoene diphosphate <=> 15-cis-Phytoene. Prephytoene diphosphate <=> Diphosphate + 15-cis-Phytoene (R04218, EC 2.5.1.32). Catalysed by 15-cis-phytoene synthase: BSPT2_I0810.
Acetyl-CoA <=> Acetoacetyl-CoA. 2 Acetyl-CoA <=> CoA + Acetoacetyl-CoA (R00238, EC 2.3.1.9). Catalysed by acetyl-CoA C-acetyltransferase: BSPT2_II0407, BSPT2_II0735, phbA-1 (BSPT2_II1206).
trans-Anhydromevalonate 5-phosphate <=> Isopentenyl phosphate. trans-Anhydromevalonate 5-phosphate <=> Isopentenyl phosphate + CO2 (R12895, EC 4.1.1.126). Catalysed by flavin prenyltransferase: BSPT2_II0257.
(5S,6S)-6-Amino-5-hydroxycyclohexa-1,3-diene-1-carboxylate <=> (1R,6S)-6-Amino-5-oxocyclohex-2-ene-1-carboxylate (R09707, EC 5.3.3.17). Catalysed by trans-2,3-dihydro-3-hydroxyanthranilate isomerase: BSPT2_I1390.
Chorismate <=> Isochorismate (R01717, EC 5.4.4.2). Catalysed by isochorismate synthase: BSPT2_II1413.
2-Phosphoglycolate <=> Glycolate. 2-Phosphoglycolate + H2O <=> Glycolate + Orthophosphate (R01334, EC 3.1.3.18). Catalysed by phosphoglycolate phosphatase: BSPT2_I0306, BSPT2_I0693, BSPT2_I0699.
Glycolate + Oxygen <=> Glyoxylate + Hydrogen peroxide (R00475, EC 1.1.3.15). Catalysed by glycolate dehydrogenase FAD-linked subunit: BSPT2_II0141; glycolate dehydrogenase FAD-binding subunit: BSPT2_II0142; glycolate dehydrogenase iron-sulfur subunit: BSPT2_II0143.
Hydrogen peroxide <=> Oxygen. 2 Hydrogen peroxide <=> Oxygen + 2 H2O (R00009, EC 1.11.1.6). Catalysed by catalase: BSPT2_II0313.
Glycine <=> L-Serine. 5,10-Methylenetetrahydrofolate + Glycine + H2O <=> Tetrahydrofolate + L-Serine (R00945, EC 2.1.2.1). Catalysed by glycine hydroxymethyltransferase: glyA (BSPT2_I0942).
Hydroxypyruvate <=> D-Glycerate. D-Glycerate + NAD+ <=> Hydroxypyruvate + NADH + H+ (R01388, EC 1.1.1.26, 1.1.1.81). Catalysed by glyoxylate reductase: BSPT2_I1977; glyoxylate/hydroxypyruvate reductase: BSPT2_I1992.
Hydroxypyruvate <=> D-Glycerate. D-Glycerate + NADP+ <=> Hydroxypyruvate + NADPH + H+ (R01392, EC 1.1.1.79, 1.1.1.81). Catalysed by glyoxylate/hydroxypyruvate reductase: BSPT2_I1992.
Glycine <=> Ammonia. Glycine + Tetrahydrofolate + NAD+ <=> 5,10-Methylenetetrahydrofolate + Ammonia + CO2 + NADH + H+ (R01221, EC 1.4.1.27). Catalysed by glycine cleavage system P protein (glycine dehydrogenase): gcvP (BSPT2_II0666); dihydrolipoyl dehydrogenase: BSPT2_I0572, lpdA (BSPT2_I1720), BSPT2_II0482; glycine cleavage system T protein (aminomethyltransferase): gcvT (BSPT2_II0668); glycine cleavage system H protein: BSPT2_II0667.
Demethylmenaquinol <=> Menaquinol. Demethylmenaquinol + S-Adenosyl-L-methionine <=> Menaquinol + S-Adenosyl-L-homocysteine (R09736, EC 2.1.1.163). Catalysed by demethylmenaquinone methyltransferase / 2-methoxy-6-polyprenyl-1,4-benzoquinol methylase: BSPT2_II1020.
2-Polyprenyl-6-methoxyphenol <=> 2-Methoxy-6-all-trans-polyprenyl-1,4-benzoquinol. 2-Polyprenyl-6-methoxyphenol + Oxygen <=> 2-Methoxy-6-all-trans-polyprenyl-1,4-benzoquinol + H2O (R12658, EC 1.14.13.-). Catalysed by 2-octaprenyl-6-methoxyphenol hydroxylase: BSPT2_I1700, BSPT2_II0529.
D-Fructose 6-phosphate <=> D-Mannose 6-phosphate. D-Mannose 6-phosphate <=> D-Fructose 6-phosphate (R00772, EC 5.3.1.8). Catalysed by mannose-1-phosphate guanylyltransferase / mannose-6-phosphate isomerase: BSPT2_II0305.
D-Mannose 6-phosphate <=> D-Mannose 1-phosphate (R01818, EC 5.4.2.8). Catalysed by phosphomannomutase: manB (BSPT2_I1166), BSPT2_II0306.
D-Mannose 1-phosphate <=> GDP-mannose. GTP + D-Mannose 1-phosphate <=> Diphosphate + GDP-mannose (R00885, EC 2.7.7.13). Catalysed by mannose-1-phosphate guanylyltransferase: BSPT2_I1165; mannose-1-phosphate guanylyltransferase / mannose-6-phosphate isomerase: BSPT2_II0305.
Glycine <=> 5-Aminolevulinate. Succinyl-CoA + Glycine <=> 5-Aminolevulinate + CoA + CO2 (R00830, EC 2.3.1.37). Catalysed by 5-aminolevulinate synthase: hemA (BSPT2_I0338).
Anthraniloyl-CoA <=> 2-Methylquinolin-4-ol. Anthraniloyl-CoA + 2 Malonyl-CoA <=> 2-Methylquinolin-4-ol + 3 CO2 + 3 CoA (R12049, EC 2.3.1.-). Catalysed by acyl carrier protein: BSPT2_I1241.
Indoleglycerol phosphate <=> Indole. Indoleglycerol phosphate <=> Indole + D-Glyceraldehyde 3-phosphate (R02340, EC 4.2.1.20). Catalysed by tryptophan synthase alpha chain: trpA; tryptophan synthase beta chain: BSPT2_I1910.
L-Methionine <=> S-Adenosyl-L-methionine. Orthophosphate + Diphosphate + S-Adenosyl-L-methionine <=> ATP + L-Methionine + H2O (R00177, EC 2.5.1.6). Catalysed by S-adenosylmethionine synthetase: BSPT2_I1959.
dTDP-glucose <=> dTDP-4-oxo-6-deoxy-D-glucose. dTDP-glucose <=> dTDP-4-oxo-6-deoxy-D-glucose + H2O (R06513, EC 4.2.1.46). Catalysed by dTDP-glucose 4,6-dehydratase: BSPT2_II0794.
dTDP-4-oxo-6-deoxy-D-glucose <=> dTDP-4-dehydro-beta-L-rhamnose (R06514, EC 5.1.3.13). Catalysed by dTDP-4-dehydrorhamnose 3,5-epimerase: rfbC (BSPT2_II0396).
L-Arogenate <=> L-Tyrosine. L-Arogenate + NAD+ <=> L-Tyrosine + CO2 + NADH + H+ (R00732, EC 1.3.1.43). Catalysed by cyclohexadieny/prephenate dehydrogenase: BSPT2_I1789.
L-Arogenate <=> L-Phenylalanine. L-Arogenate <=> L-Phenylalanine + H2O + CO2 (R00691, EC 4.2.1.51). Catalysed by prephenate dehydratase: BSPT2_I0032.
L-Glutamate + L-Cysteine => gamma-L-Glutamyl-L-cysteine. ATP + L-Glutamate + L-Cysteine <=> ADP + Orthophosphate + gamma-L-Glutamyl-L-cysteine (R00894, EC 6.3.2.2). Catalysed by glutamate---cysteine ligase: BSPT2_II0701.
trans,trans-Farnesyl diphosphate <=> di-trans,poly-cis-Undecaprenyl diphosphate. trans,trans-Farnesyl diphosphate + 8 Isopentenyl diphosphate <=> di-trans,poly-cis-Undecaprenyl diphosphate + 8 Diphosphate (R06447, EC 2.5.1.31). Catalysed by undecaprenyl diphosphate synthase: uppS (BSPT2_I0542).
trans,trans-Farnesyl diphosphate <=> all-trans-Octaprenyl diphosphate. trans,trans-Farnesyl diphosphate + 5 Isopentenyl diphosphate <=> all-trans-Octaprenyl diphosphate + 5 Diphosphate (R09248, EC 2.5.1.90). Catalysed by octaprenyl-diphosphate synthase: BSPT2_I1299.
Acyl-carrier protein + Malonyl-CoA <=> Malonyl-[acyl-carrier protein]. Malonyl-CoA + Acyl-carrier protein <=> CoA + Malonyl-[acyl-carrier protein] (R01626, EC 2.3.1.39). Catalysed by [acyl-carrier-protein] S-malonyltransferase: fabD (BSPT2_I1243).
